De Novo Triacylglycerol Biosynthesis TG(14:0/20:3(8Z,11Z,14Z)/18:2(9Z,12Z)) (SMP0159112, PW160781)

Organism: Bos taurus
Category: Metabolite Pathway / Metabolic
Propagated by homology from SMP0032478

Description:
A triglyceride (TG, triacylglycerol, TAG, or triacylglyceride) is an ester derived from glycerol and three fatty acids. Triglycerides are the main constituents of body fat in humans and other animals, as well as vegetable fat. They are also present in the blood to enable the bidirectional transference of adipose fat and blood glucose from the liver, and are a major component of human skin oils. (Wikipedia) De novo biosynthesis of triglycerides is also known as the phosphatidic acid pathway, and it is mainly associated with the liver and adipose tissue. All membrane-localized enzymes are coloured dark green in the image. First, dihydroxyacetone phosphate (or glycerone phosphate) from glycolysis is used by the cytosolic enzyme glycerol-3-phosphate dehydrogenase [NAD(+)] to synthesize sn-glycerol 3-phosphate. Second, the mitochondrial outer membrane enzyme glycerol-3-phosphate acyltransferase esterifies an acyl-group to the sn-1 position of sn-glycerol 3-phosphate to form 1-acyl-sn-glycerol 3-phosphate (lysophosphatidic acid or LPA). The next three steps are localized to the endoplasmic reticulum membrane. The enzyme 1-acyl-sn-glycerol-3-phosphate acyltransferase converts LPA into phosphatidic acid (1,2-diacyl-sn-glycerol 3-phosphate) by esterifying an acyl-group to the sn-2 position of the glycerol backbone. Next, magnesium-dependent phosphatidate phosphatase catalyzes the conversion of phosphatidic acid into diacylglycerol. Last, the enzyme diacylglycerol O-acyltransferase synthesizes triacylglycerol from diacylglycerol and a fatty acyl-CoA.

Reactions among these elements:
1. Dihydroxyacetone phosphate + NADH => Glycerol 3-phosphate + NAD; enzyme: Glycerol-3-phosphate dehydrogenase [NAD(+)], cytoplasmic (GPD1)
2. Tetradecanoyl-CoA  + Glycerol 3-phosphate => Coenzyme A + LysoPA(14:0/0:0); enzyme: Glycerol-3-phosphate acyltransferase (GNPAT), glycerol-3-phosphate acyltransferase
3. LysoPA(14:0/0:0) + Dihomo-γ-Linolenoyl-CoA => Coenzyme A + PA(14:0/20:3(8Z,11Z,14Z)); enzyme: 1-Acyl-sn-glycerol-3-phosphate acyltransferase (AGPAT1)
4. PA(14:0/20:3(8Z,11Z,14Z)) + Water => DG(14:0/20:3(8Z,11Z,14Z)/0:0) + Phosphate; enzyme: Phosphatidate phosphatase
5. DG(14:0/20:3(8Z,11Z,14Z)/0:0) + Linoleoyl-CoA => TG(14:0/20:3(8Z,11Z,14Z)/18:2(9Z,12Z)) + Coenzyme A; enzyme: Diacylglycerol O-acyltransferase

Proteins:
Glycerol-3-phosphate dehydrogenase [NAD(+)], cytoplasmic (GPD1, Q5EA88)

Metabolites:
Coenzyme A; DG(14:0/20:3(8Z,11Z,14Z)/0:0); Dihomo-γ-Linolenoyl-CoA; Dihydroxyacetone phosphate; Glycerol 3-phosphate; Hydrogen Ion; Linoleoyl-CoA; LysoPA(14:0/0:0); NAD; NADH; PA(14:0/20:3(8Z,11Z,14Z)); Phosphate; Tetradecanoyl-CoA ; TG(14:0/20:3(8Z,11Z,14Z)/18:2(9Z,12Z)); Water

References:
PMID 16305752, PMID 16276094, PMID 11860120, PMID 19393038, PMID 11827942, PMID 12077321